A KEGG organism pathway
Organism: Opacimonas immobilis (Prokaryotes > Bacteria > other Gammaproteobacteria > Opacimonas)
The steps and any description are KEGG's general ones. This genome's genes are matched to them by orthology.
Only part of this genome's gene assignments is listed here.

[Reaction sequence 1]
Step 1: beta-D-Glucose 6-phosphate <=> D-Glucono-1,5-lactone 6-phosphate. beta-D-Glucose 6-phosphate + NADP+ <=> D-Glucono-1,5-lactone 6-phosphate + NADPH + H+ (R02736, EC 1.1.1.363, 1.1.1.49). Catalysed by glucose-6-phosphate 1-dehydrogenase: zwf (ACM613_10605). Alternatively: beta-D-Glucose 6-phosphate + NAD+ <=> D-Glucono-1,5-lactone 6-phosphate + NADH + H+ (R10907, EC 1.1.1.363). Catalysed by glucose-6-phosphate 1-dehydrogenase: zwf.
Step 2: D-Glucono-1,5-lactone 6-phosphate <=> 6-Phospho-D-gluconate. D-Glucono-1,5-lactone 6-phosphate + H2O <=> 6-Phospho-D-gluconate (R02035, EC 3.1.1.31). Catalysed by 6-phosphogluconolactonase: pgl (ACM613_10600).
Step 3: 6-Phospho-D-gluconate <=> D-Ribulose 5-phosphate. 6-Phospho-D-gluconate + NADP+ <=> D-Ribulose 5-phosphate + CO2 + NADPH + H+ (R01528, EC 1.1.1.44). Catalysed by 6-phosphogluconate dehydrogenase: gnd (ACM613_02015). Alternatively: 6-Phospho-D-gluconate + NAD+ <=> D-Ribulose 5-phosphate + CO2 + NADH + H+ (R10221, EC 1.1.1.343). Catalysed by 6-phosphogluconate dehydrogenase: gnd.
Step 4: D-Ribulose 5-phosphate <=> D-Xylulose 5-phosphate (R01529, EC 5.1.3.1). Catalysed by ribulose-phosphate 3-epimerase: rpe (ACM613_01565).
Step 5: From the product of step 3: D-Ribulose 5-phosphate <=> D-Ribose 5-phosphate. D-Ribose 5-phosphate <=> D-Ribulose 5-phosphate (R01056, EC 5.3.1.6). Catalysed by ribose 5-phosphate isomerase A: rpiA (ACM613_05840).
Step 6: D-Ribose 5-phosphate + D-Xylulose 5-phosphate <=> Sedoheptulose 7-phosphate + D-Glyceraldehyde 3-phosphate. Sedoheptulose 7-phosphate + D-Glyceraldehyde 3-phosphate <=> D-Ribose 5-phosphate + D-Xylulose 5-phosphate (R01641, EC 2.2.1.1). Catalysed by transketolase: tkt (ACM613_05575).
Step 7: Sedoheptulose 7-phosphate + D-Glyceraldehyde 3-phosphate <=> D-Erythrose 4-phosphate + D-Fructose 6-phosphate (R08575, EC 2.2.1.2). Catalysed by transaldolase: tal (ACM613_05495).
Step 8: D-Erythrose 4-phosphate + D-Xylulose 5-phosphate <=> D-Fructose 6-phosphate + D-Glyceraldehyde 3-phosphate. D-Fructose 6-phosphate + D-Glyceraldehyde 3-phosphate <=> D-Erythrose 4-phosphate + D-Xylulose 5-phosphate (R01067, EC 2.2.1.1). Catalysed by transketolase: tkt.
Step 9: D-Fructose 6-phosphate <=> alpha-D-Glucose 6-phosphate. alpha-D-Glucose 6-phosphate <=> D-Fructose 6-phosphate (R13199, EC 5.3.1.9). Catalysed by glucose-6-phosphate isomerase: pgi (ACM613_05490).
Step 10: alpha-D-Glucose 6-phosphate <=> beta-D-Glucose 6-phosphate (R02739, EC 5.3.1.9). Catalysed by glucose-6-phosphate isomerase: pgi.

[Reaction sequence 2]
Step 1: Oxaloacetate + Propanoyl-CoA <=> 2-Methylcitrate. 2-Methylcitrate + CoA <=> Propanoyl-CoA + Oxaloacetate + H2O (R00931, EC 2.3.3.5). Catalysed by 2-methylcitrate synthase: prpC (ACM613_00430).
Step 2: 2-Methylcitrate <=> 2-Methyl-trans-aconitate. 2-Methylcitrate <=> 2-Methyl-trans-aconitate + H2O (R11263, EC 4.2.1.117). Catalysed by 2-methylcitrate dehydratase (2-methyl-trans-aconitate forming): acnD (ACM613_00425).
Step 3: 2-Methyl-trans-aconitate <=> (Z)-But-2-ene-1,2,3-tricarboxylate (R11264, EC 5.3.3.-). Catalysed by 2-methylaconitate isomerase: prpF (ACM613_00420).
Step 4: (Z)-But-2-ene-1,2,3-tricarboxylate <=> (2S,3R)-3-Hydroxybutane-1,2,3-tricarboxylate. (2S,3R)-3-Hydroxybutane-1,2,3-tricarboxylate <=> (Z)-But-2-ene-1,2,3-tricarboxylate + H2O (R04425, EC 4.2.1.99). Catalysed by aconitate hydratase A / 2-methylisocitrate dehydratase: acnA (ACM613_02900).
Step 5: (2S,3R)-3-Hydroxybutane-1,2,3-tricarboxylate <=> Succinate. (2S,3R)-3-Hydroxybutane-1,2,3-tricarboxylate <=> Pyruvate + Succinate (R00409, EC 4.1.3.30). Catalysed by methylisocitrate lyase: prpB (ACM613_00435).
Step 6: Succinate <=> Fumarate. Quinone + Succinate <=> Hydroquinone + Fumarate (R02164, EC 1.3.5.1). Catalysed by succinate dehydrogenase flavoprotein subunit: sdhA (ACM613_10255); succinate dehydrogenase cytochrome b subunit: sdhC (ACM613_10265); succinate dehydrogenase membrane anchor subunit: sdhD (ACM613_10260).
Step 7: Fumarate <=> (S)-Malate. (S)-Malate <=> Fumarate + H2O (R01082, EC 4.2.1.2). Catalysed by fumarate hydratase, class I: ACM613_08310.
Step 8: (S)-Malate <=> Oxaloacetate. (S)-Malate + NAD+ <=> Oxaloacetate + NADH + H+ (R00342, EC 1.1.1.37). Catalysed by malate dehydrogenase: mdh (ACM613_01090).

[Reaction sequence 3 (genes listed for only part of it)]
Step 1: Sulfate <=> Adenylyl sulfate. ATP + Sulfate <=> Diphosphate + Adenylyl sulfate (R00529, EC 2.7.7.4). Catalysed by sulfate adenylyltransferase subunit 1: cysN (ACM613_07230); sulfate adenylyltransferase subunit 2: cysD (ACM613_07245).
Step 2: Adenylyl sulfate <=> 3'-Phosphoadenylyl sulfate. ATP + Adenylyl sulfate <=> ADP + 3'-Phosphoadenylyl sulfate (R00509, EC 2.7.1.25). Catalysed by adenylylsulfate kinase: cysC (ACM613_07240).
Step 3: 3'-Phosphoadenylyl sulfate <=> Sulfite. Reaction R02021.
Step 4: Sulfite <=> Hydrogen sulfide. Hydrogen sulfide + 3 NADP+ + 3 H2O <=> Sulfite + 3 NADPH + 3 H+ (R00858, EC 1.8.1.2). Catalysed by sulfite reductase (NADPH) hemoprotein beta-component: cysI (ACM613_00760).

[Reaction sequence 4 (genes listed for only part of it)]
Step 1: CO2 + D-Ribulose 1,5-bisphosphate <=> 3-Phospho-D-glycerate. Reaction R00024.
Step 2: 3-Phospho-D-glycerate <=> 3-Phospho-D-glyceroyl phosphate. Reaction R01512.
Step 3: 3-Phospho-D-glyceroyl phosphate <=> D-Glyceraldehyde 3-phosphate. D-Glyceraldehyde 3-phosphate + Orthophosphate + NAD+ <=> 3-Phospho-D-glyceroyl phosphate + NADH + H+ (R01061, EC 1.2.1.12). Catalysed by glyceraldehyde 3-phosphate dehydrogenase (phosphorylating): ACM613_10550, gap (ACM613_10575).
Step 4: D-Glyceraldehyde 3-phosphate <=> Glycerone phosphate (R01015, EC 5.3.1.1). Catalysed by triosephosphate isomerase (TIM): tpiA (ACM613_10410).
Step 5: D-Glyceraldehyde 3-phosphate + Glycerone phosphate <=> D-Fructose 1,6-bisphosphate. Reaction R01068.
Step 6: D-Fructose 1,6-bisphosphate <=> D-Fructose 6-phosphate. Reaction R00762.
Step 7: D-Fructose 6-phosphate + D-Glyceraldehyde 3-phosphate <=> D-Erythrose 4-phosphate + D-Xylulose 5-phosphate. Reaction R01067 (tkt), as in step 8 of reaction sequence 1.
Step 8: D-Erythrose 4-phosphate + Glycerone phosphate <=> Sedoheptulose 1,7-bisphosphate. Reaction R01829.
Step 9: From the product of step 7: D-Erythrose 4-phosphate + D-Fructose 6-phosphate <=> Sedoheptulose 7-phosphate + D-Glyceraldehyde 3-phosphate. Reaction R08575 (tal), as in step 7 of reaction sequence 1.
Step 10: From the product of step 8: Sedoheptulose 1,7-bisphosphate <=> Sedoheptulose 7-phosphate. Reaction R01845.
Step 11: Sedoheptulose 7-phosphate + D-Glyceraldehyde 3-phosphate <=> D-Ribose 5-phosphate + D-Xylulose 5-phosphate. Reaction R01641 (tkt), as in step 6 of reaction sequence 1.
Step 12: D-Ribose 5-phosphate <=> D-Ribulose 5-phosphate. Reaction R01056 (rpiA), as in step 5 of reaction sequence 1.
Step 13: From the product of step 11: D-Xylulose 5-phosphate <=> D-Ribulose 5-phosphate. Reaction R01529 (rpe), as in step 4 of reaction sequence 1.
Step 14: D-Ribulose 5-phosphate <=> D-Ribulose 1,5-bisphosphate. Reaction R01523.

[Reaction sequence 5 (genes listed for only part of it)]
Step 1: Phosphoenolpyruvate <=> Oxaloacetate. Orthophosphate + Oxaloacetate <=> H2O + Phosphoenolpyruvate + CO2 (R00345, EC 4.1.1.31). Catalysed by phosphoenolpyruvate carboxylase: ppc (ACM613_01085).
Step 2: Oxaloacetate <=> L-Aspartate. Reaction R00355.
Step 3: L-Aspartate <=> Oxaloacetate. Reaction R00355.
Step 4: Oxaloacetate <=> Phosphoenolpyruvate. ATP + Oxaloacetate <=> ADP + Phosphoenolpyruvate + CO2 (R00341, EC 4.1.1.49). Catalysed by phosphoenolpyruvate carboxykinase (ATP): pckA (ACM613_01015).

[Further reactions]
Acetyl-CoA <=> Malonyl-CoA. ATP + Acetyl-CoA + HCO3- <=> ADP + Orthophosphate + Malonyl-CoA (R00742, EC 6.4.1.2). Catalysed by acetyl-CoA carboxylase, biotin carboxylase subunit: accC (ACM613_02195); acetyl-CoA carboxylase carboxyl transferase subunit beta: accD (ACM613_11040); acetyl-CoA carboxylase biotin carboxyl carrier protein: accB (ACM613_02190).
3-Hydroxypropionyl-CoA <=> Propenoyl-CoA. 3-Hydroxypropionyl-CoA <=> Propenoyl-CoA + H2O (R03045, EC 4.2.1.17). Catalysed by 3-hydroxyacyl-CoA dehydrogenase / enoyl-CoA hydratase / 3-hydroxybutyryl-CoA epimerase: fadJ (ACM613_07295); 3-hydroxyacyl-CoA dehydrogenase / enoyl-CoA hydratase / 3-hydroxybutyryl-CoA epimerase / enoyl-CoA isomerase: fadB (ACM613_04950).
Crotonoyl-CoA <=> (S)-3-Hydroxybutanoyl-CoA. (S)-3-Hydroxybutanoyl-CoA <=> Crotonoyl-CoA + H2O (R03026, EC 4.2.1.17). Catalysed by 3-hydroxyacyl-CoA dehydrogenase / enoyl-CoA hydratase / 3-hydroxybutyryl-CoA epimerase: fadJ; 3-hydroxyacyl-CoA dehydrogenase / enoyl-CoA hydratase / 3-hydroxybutyryl-CoA epimerase / enoyl-CoA isomerase: fadB.
(S)-3-Hydroxybutanoyl-CoA <=> Acetoacetyl-CoA. (S)-3-Hydroxybutanoyl-CoA + NAD+ <=> Acetoacetyl-CoA + NADH + H+ (R01975, EC 1.1.1.35). Catalysed by 3-hydroxyacyl-CoA dehydrogenase / enoyl-CoA hydratase / 3-hydroxybutyryl-CoA epimerase: fadJ; 3-hydroxyacyl-CoA dehydrogenase / enoyl-CoA hydratase / 3-hydroxybutyryl-CoA epimerase / enoyl-CoA isomerase: fadB.
Acetoacetyl-CoA <=> Acetyl-CoA. 2 Acetyl-CoA <=> CoA + Acetoacetyl-CoA (R00238, EC 2.3.1.16, 2.3.1.9). Catalysed by acetyl-CoA C-acetyltransferase: ACM613_09230; acetyl-CoA acyltransferase: fadA (ACM613_04945), fadI (ACM613_07290).
Succinate <=> Succinyl-CoA. ATP + Succinate + CoA <=> ADP + Orthophosphate + Succinyl-CoA (R00405, EC 6.2.1.5). Catalysed by succinyl-CoA synthetase alpha subunit: sucD (ACM613_10230); succinyl-CoA synthetase beta subunit: sucC (ACM613_10235).
Isocitrate <=> cis-Aconitate. Isocitrate <=> cis-Aconitate + H2O (R01900, EC 4.2.1.3). Catalysed by aconitate hydratase A / 2-methylisocitrate dehydratase: acnA.
cis-Aconitate <=> Citrate. Citrate <=> cis-Aconitate + H2O (R01325, EC 4.2.1.3). Catalysed by aconitate hydratase A / 2-methylisocitrate dehydratase: acnA.
Oxaloacetate + Acetyl-CoA <=> Citrate. Citrate + CoA <=> Acetyl-CoA + H2O + Oxaloacetate (R00351, EC 2.3.3.5). Catalysed by 2-methylcitrate synthase: prpC.
2-Oxoglutarate <=> L-Glutamate. L-Glutamate + NADP+ + H2O <=> 2-Oxoglutarate + Ammonia + NADPH + H+ (R00248, EC 1.4.1.13). Catalysed by glutamate synthase (NADPH) large chain: gltB (ACM613_00270).
Glycine <=> L-Serine. 5,10-Methylenetetrahydrofolate + Glycine + H2O <=> Tetrahydrofolate + L-Serine (R00945, EC 2.1.2.1). Catalysed by glycine hydroxymethyltransferase: glyA (ACM613_06545).
2-Phospho-D-glycerate <=> Phosphoenolpyruvate. 2-Phospho-D-glycerate <=> Phosphoenolpyruvate + H2O (R00658, EC 4.2.1.11). Catalysed by enolase 1/2/3: eno (ACM613_11695).
5-Carboxy-2-pentenoyl-CoA <=> (3S)-3-Hydroxyadipyl-CoA. 5-Carboxy-2-pentenoyl-CoA + H2O <=> (3S)-3-Hydroxyadipyl-CoA (R06942, EC 4.2.1.17). Catalysed by 3-hydroxyacyl-CoA dehydrogenase / enoyl-CoA hydratase / 3-hydroxybutyryl-CoA epimerase: fadJ; 3-hydroxyacyl-CoA dehydrogenase / enoyl-CoA hydratase / 3-hydroxybutyryl-CoA epimerase / enoyl-CoA isomerase: fadB.
(3S)-3-Hydroxyadipyl-CoA <=> 3-Oxoadipyl-CoA. (3S)-3-Hydroxyadipyl-CoA + NAD+ <=> 3-Oxoadipyl-CoA + NADH + H+ (R06941, EC 1.1.1.35). Catalysed by 3-hydroxyacyl-CoA dehydrogenase / enoyl-CoA hydratase / 3-hydroxybutyryl-CoA epimerase: fadJ; 3-hydroxyacyl-CoA dehydrogenase / enoyl-CoA hydratase / 3-hydroxybutyryl-CoA epimerase / enoyl-CoA isomerase: fadB.
3-Oxoadipyl-CoA <=> Succinyl-CoA. Succinyl-CoA + Acetyl-CoA <=> CoA + 3-Oxoadipyl-CoA (R00829, EC 2.3.1.16). Catalysed by acetyl-CoA acyltransferase: fadA, fadI.
Acetate <=> Acetyl-CoA. ATP + Acetate + CoA <=> AMP + Diphosphate + Acetyl-CoA (R00235, EC 6.2.1.1). Catalysed by acetyl-CoA synthetase: acs (ACM613_01170).
10-Formyltetrahydrofolate <=> 5,10-Methenyltetrahydrofolate. 5,10-Methenyltetrahydrofolate + H2O <=> 10-Formyltetrahydrofolate + H+ (R01655, EC 3.5.4.9). Catalysed by methylenetetrahydrofolate dehydrogenase (NADP+) / methenyltetrahydrofolate cyclohydrolase: folD (ACM613_06260).
5,10-Methenyltetrahydrofolate <=> 5,10-Methylenetetrahydrofolate. 5,10-Methylenetetrahydrofolate + NADP+ <=> 5,10-Methenyltetrahydrofolate + NADPH (R01220, EC 1.5.1.5). Catalysed by methylenetetrahydrofolate dehydrogenase (NADP+) / methenyltetrahydrofolate cyclohydrolase: folD.
5,10-Methylenetetrahydrofolate <=> 5-Methyltetrahydrofolate. 5-Methyltetrahydrofolate + NAD+ <=> 5,10-Methylenetetrahydrofolate + NADH + H+ (R07168, EC 1.5.1.54). Catalysed by methylenetetrahydrofolate reductase (NADH): metF (ACM613_04495).
(2R)-3-Sulfolactate <=> 3-Sulfopyruvate. (2R)-3-Sulfolactate + NAD+ <=> 3-Sulfopyruvate + NADH + H+ (R07136, EC 1.1.1.37). Catalysed by malate dehydrogenase: mdh.
L-Aspartate <=> 4-Phospho-L-aspartate. ATP + L-Aspartate <=> ADP + 4-Phospho-L-aspartate (R00480, EC 2.7.2.4). Catalysed by aspartate kinase: lysC (ACM613_05255); bifunctional aspartokinase / homoserine dehydrogenase 1: thrA (ACM613_05465).
6-Phospho-D-gluconate <=> 2-Dehydro-3-deoxy-6-phospho-D-gluconate. 6-Phospho-D-gluconate <=> 2-Dehydro-3-deoxy-6-phospho-D-gluconate + H2O (R02036, EC 4.2.1.12). Catalysed by phosphogluconate dehydratase: edd (ACM613_10595).
Nitrite <=> Ammonia. Ammonia + 3 NAD+ + 2 H2O <=> Nitrite + 3 NADH + 3 H+ (R00787, EC 1.7.1.15). Catalysed by nitrite reductase (NADH) small subunit: nirD (ACM613_02935).
Pyruvate <=> Phosphoenolpyruvate. ATP + Pyruvate <=> ADP + Phosphoenolpyruvate (R00200, EC 2.7.1.40). Catalysed by pyruvate kinase: pyk (ACM613_10615).
Pyruvate <=> Acetyl-CoA. Pyruvate + CoA + NAD+ <=> Acetyl-CoA + CO2 + NADH + H+ (R00209, EC 1.2.1.104). Catalysed by pyruvate dehydrogenase E1 component: aceE (ACM613_05810); dihydrolipoyl dehydrogenase: lpdA (ACM613_05820); pyruvate dehydrogenase E2 component (dihydrolipoyllysine-residue acetyltransferase): aceF (ACM613_05815).
L-Glutamate <=> L-Glutamine. 2 L-Glutamate + NADP+ <=> L-Glutamine + 2-Oxoglutarate + NADPH + H+ (R00114, EC 1.4.1.13). Catalysed by glutamate synthase (NADPH) large chain: gltB.
2-Oxoglutarate <=> Succinyl-CoA. 2-Oxoglutarate + CoA + NAD+ <=> Succinyl-CoA + CO2 + NADH + H+ (R08549, EC 1.2.1.105). Catalysed by dihydrolipoyl dehydrogenase: lpdA; 2-oxoglutarate dehydrogenase E2 component (dihydrolipoamide succinyltransferase): odhB (ACM613_10240).
L-Glutamate <=> L-Glutamyl-tRNA(Glu). tRNA(Glu) + L-Glutamate + ATP <=> L-Glutamyl-tRNA(Glu) + Diphosphate + AMP (R05578, EC 6.1.1.17). Catalysed by glutamyl-tRNA synthetase: gltX (ACM613_09950).
L-Glutamyl-tRNA(Glu) <=> (S)-4-Amino-5-oxopentanoate. L-Glutamyl-tRNA(Glu) + NADPH + H+ <=> (S)-4-Amino-5-oxopentanoate + tRNA(Glu) + NADP+ (R04109, EC 1.2.1.70). Catalysed by glutamyl-tRNA reductase: hemA (ACM613_09505).
(S)-4-Amino-5-oxopentanoate <=> 5-Aminolevulinate. 5-Aminolevulinate <=> (S)-4-Amino-5-oxopentanoate (R02272, EC 5.4.3.8). Catalysed by glutamate-1-semialdehyde 2,1-aminomutase: hemL (ACM613_01640).
5-Aminolevulinate <=> Porphobilinogen. 2 5-Aminolevulinate <=> Porphobilinogen + 2 H2O (R00036, EC 4.2.1.24). Catalysed by porphobilinogen synthase: hemB (ACM613_04615).
Porphobilinogen <=> Hydroxymethylbilane. 4 Porphobilinogen + H2O <=> Hydroxymethylbilane + 4 Ammonia (R00084, EC 2.5.1.61). Catalysed by hydroxymethylbilane synthase: hemC (ACM613_03620).
Uroporphyrinogen III <=> Precorrin 2. 2 S-Adenosyl-L-methionine + Uroporphyrinogen III <=> 2 S-Adenosyl-L-homocysteine + Precorrin 2 (R03194, EC 2.1.1.107). Catalysed by uroporphyrin-III C-methyltransferase / precorrin-2 dehydrogenase / sirohydrochlorin ferrochelatase: cysG (ACM613_04795).
Precorrin 2 <=> Sirohydrochlorin. Precorrin 2 + NAD+ <=> Sirohydrochlorin + NADH + H+ (R03947, EC 1.3.1.76). Catalysed by uroporphyrin-III C-methyltransferase / precorrin-2 dehydrogenase / sirohydrochlorin ferrochelatase: cysG.
3-Phospho-D-glycerate <=> 3-Phosphonooxypyruvate. 3-Phospho-D-glycerate + NAD+ <=> 3-Phosphonooxypyruvate + NADH + H+ (R01513, EC 1.1.1.95). Catalysed by D-3-phosphoglycerate dehydrogenase / 2-oxoglutarate reductase: serA (ACM613_05835).
Hydrogen sulfide + O-Acetyl-L-serine <=> Acetate + L-Cysteine. O-Acetyl-L-serine + Hydrogen sulfide <=> L-Cysteine + Acetate (R00897, EC 2.5.1.47). Catalysed by cysteine synthase: cysK (ACM613_08445).
L-Serine <=> 5,10-Methylenetetrahydromethanopterin. L-Serine + 5,6,7,8-Tetrahydromethanopterin <=> 5,10-Methylenetetrahydromethanopterin + Glycine + H2O (R09099, EC 2.1.2.1). Catalysed by glycine hydroxymethyltransferase: glyA.
2-Phospho-D-glycerate <=> 3-Phospho-D-glycerate (R01518, EC 5.4.2.12). Catalysed by 2,3-bisphosphoglycerate-independent phosphoglycerate mutase: gpmI (ACM613_01425).
alpha-D-Glucose 6-phosphate <=> beta-D-Fructose 6-phosphate (R02740, EC 5.3.1.9). Catalysed by glucose-6-phosphate isomerase: pgi.
4-Maleylacetoacetate <=> 4-Fumarylacetoacetate (R03181, EC 5.2.1.2). Catalysed by maleylacetoacetate isomerase: maiA (ACM613_06750).
L-Aspartate 4-semialdehyde <=> (2S,4S)-4-Hydroxy-2,3,4,5-tetrahydrodipicolinate. L-Aspartate 4-semialdehyde + Pyruvate <=> (2S,4S)-4-Hydroxy-2,3,4,5-tetrahydrodipicolinate + H2O (R10147, EC 4.3.3.7). Catalysed by 4-hydroxy-tetrahydrodipicolinate synthase: dapA (ACM613_09050).
3-Hydroxypimeloyl-CoA <=> 3-Oxopimeloyl-CoA. 3-Hydroxypimeloyl-CoA + NAD+ <=> 3-Oxopimeloyl-CoA + NADH + H+ (R05305, EC 1.1.1.35). Catalysed by 3-hydroxyacyl-CoA dehydrogenase / enoyl-CoA hydratase / 3-hydroxybutyryl-CoA epimerase: fadJ; 3-hydroxyacyl-CoA dehydrogenase / enoyl-CoA hydratase / 3-hydroxybutyryl-CoA epimerase / enoyl-CoA isomerase: fadB.
3-Oxopimeloyl-CoA <=> Glutaryl-CoA. 3-Oxopimeloyl-CoA + CoA <=> Glutaryl-CoA + Acetyl-CoA (R05586, EC 2.3.1.16). Catalysed by acetyl-CoA acyltransferase: fadA, fadI.
Ammonia <=> L-Glutamine. ATP + L-Glutamate + Ammonia <=> ADP + Orthophosphate + L-Glutamine (R00253, EC 6.3.1.2). Catalysed by glutamine synthetase: glnA (ACM613_00350).
3'-Phosphoadenylyl sulfate <=> Adenylyl sulfate. 3'-Phosphoadenylyl sulfate + H2O <=> Adenylyl sulfate + Orthophosphate (R00508, EC 3.1.3.7). Catalysed by 3'(2'), 5'-bisphosphate nucleotidase: cysQ (ACM613_02415), cysQ (ACM613_07235).
Thiosulfate <=> Sulfite. Thiosulfate + Cyanide ion <=> Sulfite + Thiocyanate (R01931, EC 2.8.1.1). Catalysed by thiosulfate sulfurtransferase: glpE (ACM613_03570).
D-Glucose 1-phosphate <=> UDP-glucose. UTP + D-Glucose 1-phosphate <=> Diphosphate + UDP-glucose (R00289, EC 2.7.7.9). Catalysed by UTP--glucose-1-phosphate uridylyltransferase: galU (ACM613_11600).
O-Phospho-L-serine <=> L-Serine. O-Phospho-L-serine + H2O <=> L-Serine + Orthophosphate (R00582, EC 3.1.3.3). Catalysed by phosphoserine phosphatase: serB (ACM613_06520).
beta-D-Glucose <=> beta-D-Glucose 6-phosphate. ATP + beta-D-Glucose <=> ADP + beta-D-Glucose 6-phosphate (R01600, EC 2.7.1.2). Catalysed by glucokinase: glk (ACM613_10590).
alpha-D-Glucose <=> alpha-D-Glucose 6-phosphate. ATP + alpha-D-Glucose <=> ADP + alpha-D-Glucose 6-phosphate (R01786, EC 2.7.1.2). Catalysed by glucokinase: glk.
D-Glucose 1-phosphate <=> alpha-D-Glucose 6-phosphate (R00959, EC 5.4.2.2). Catalysed by phosphoglucomutase: pgm (ACM613_09455).
Butanoyl-CoA <=> Crotonoyl-CoA. Butanoyl-CoA + NAD+ <=> Crotonoyl-CoA + NADH + H+ (R01171, EC 1.3.1.44). Catalysed by enoyl-[acyl-carrier protein] reductase / trans-2-enoyl-CoA reductase (NAD+): fabV (ACM613_01075).
L-Homoserine <=> O-Phospho-L-homoserine. ATP + L-Homoserine <=> ADP + O-Phospho-L-homoserine (R01771, EC 2.7.1.39). Catalysed by homoserine kinase: thrB (ACM613_05470).
O-Phospho-L-homoserine <=> L-Threonine. O-Phospho-L-homoserine + H2O <=> L-Threonine + Orthophosphate (R01466, EC 4.2.3.1). Catalysed by threonine synthase: thrC (ACM613_05475).
L-Homoserine <=> L-Aspartate 4-semialdehyde. L-Homoserine + NAD+ <=> L-Aspartate 4-semialdehyde + NADH + H+ (R01773, EC 1.1.1.3). Catalysed by bifunctional aspartokinase / homoserine dehydrogenase 1: thrA.
L-Homoserine <=> L-Aspartate 4-semialdehyde. L-Homoserine + NADP+ <=> L-Aspartate 4-semialdehyde + NADPH + H+ (R01775, EC 1.1.1.3). Catalysed by bifunctional aspartokinase / homoserine dehydrogenase 1: thrA.
N-Succinyl-LL-2,6-diaminoheptanedioate <=> LL-2,6-Diaminoheptanedioate. N-Succinyl-LL-2,6-diaminoheptanedioate + H2O <=> Succinate + LL-2,6-Diaminoheptanedioate (R02734, EC 3.5.1.18). Catalysed by succinyl-diaminopimelate desuccinylase: dapE (ACM613_09425).
LL-2,6-Diaminoheptanedioate <=> meso-2,6-Diaminoheptanedioate (R02735, EC 5.1.1.7). Catalysed by diaminopimelate epimerase: dapF (ACM613_03780).
meso-2,6-Diaminoheptanedioate <=> L-Lysine. meso-2,6-Diaminoheptanedioate <=> L-Lysine + CO2 (R00451, EC 4.1.1.20). Catalysed by diaminopimelate decarboxylase: lysA (ACM613_03775).
7-Methyl-3-oxo-6-octenoyl-CoA <=> 5-Methylhex-4-enoyl-CoA + Acetyl-CoA. 7-Methyl-3-oxo-6-octenoyl-CoA + CoA <=> 5-Methylhex-4-enoyl-CoA + Acetyl-CoA (R08091, EC 2.3.1.16). Catalysed by acetyl-CoA acyltransferase: fadA, fadI.
(2E)-5-Methylhexa-2,4-dienoyl-CoA <=> 3-Hydroxy-5-methylhex-4-enoyl-CoA. (2E)-5-Methylhexa-2,4-dienoyl-CoA + H2O <=> 3-Hydroxy-5-methylhex-4-enoyl-CoA (R08093, EC 4.2.1.17). Catalysed by 3-hydroxyacyl-CoA dehydrogenase / enoyl-CoA hydratase / 3-hydroxybutyryl-CoA epimerase: fadJ; 3-hydroxyacyl-CoA dehydrogenase / enoyl-CoA hydratase / 3-hydroxybutyryl-CoA epimerase / enoyl-CoA isomerase: fadB.
3-Hydroxy-5-methylhex-4-enoyl-CoA <=> 5-Methyl-3-oxo-4-hexenoyl-CoA. 3-Hydroxy-5-methylhex-4-enoyl-CoA + NAD+ <=> 5-Methyl-3-oxo-4-hexenoyl-CoA + NADH + H+ (R08094, EC 1.1.1.35). Catalysed by 3-hydroxyacyl-CoA dehydrogenase / enoyl-CoA hydratase / 3-hydroxybutyryl-CoA epimerase: fadJ; 3-hydroxyacyl-CoA dehydrogenase / enoyl-CoA hydratase / 3-hydroxybutyryl-CoA epimerase / enoyl-CoA isomerase: fadB.
5-Methyl-3-oxo-4-hexenoyl-CoA <=> 3-Methylcrotonyl-CoA. 5-Methyl-3-oxo-4-hexenoyl-CoA + CoA <=> 3-Methylcrotonyl-CoA + Acetyl-CoA (R08095, EC 2.3.1.16). Catalysed by acetyl-CoA acyltransferase: fadA, fadI.
O-Phospho-L-serine <=> 3-Phosphonooxypyruvate. O-Phospho-L-serine + 2-Oxoglutarate <=> 3-Phosphonooxypyruvate + L-Glutamate (R04173, EC 2.6.1.52). Catalysed by phosphoserine aminotransferase: serC (ACM613_08490).
2,3,4,5-Tetrahydrodipicolinate <=> (2S,4S)-4-Hydroxy-2,3,4,5-tetrahydrodipicolinate. 2,3,4,5-Tetrahydrodipicolinate + NAD+ + H2O <=> (2S,4S)-4-Hydroxy-2,3,4,5-tetrahydrodipicolinate + NADH + H+ (R04198, EC 1.17.1.8). Catalysed by 4-hydroxy-tetrahydrodipicolinate reductase: dapB (ACM613_09635).
2,3,4,5-Tetrahydrodipicolinate <=> (2S,4S)-4-Hydroxy-2,3,4,5-tetrahydrodipicolinate. 2,3,4,5-Tetrahydrodipicolinate + NADP+ + H2O <=> (2S,4S)-4-Hydroxy-2,3,4,5-tetrahydrodipicolinate + NADPH + H+ (R04199, EC 1.17.1.8). Catalysed by 4-hydroxy-tetrahydrodipicolinate reductase: dapB.
2,3,4,5-Tetrahydrodipicolinate <=> N-Succinyl-2-L-amino-6-oxoheptanedioate. Succinyl-CoA + 2,3,4,5-Tetrahydrodipicolinate + H2O <=> CoA + N-Succinyl-2-L-amino-6-oxoheptanedioate (R04365, EC 2.3.1.117). Catalysed by 2,3,4,5-tetrahydropyridine-2,6-dicarboxylate N-succinyltransferase: dapD (ACM613_11535).
Ethanol <=> Acetaldehyde. Ethanol + 2 Ferricytochrome c <=> 2 Ferrocytochrome c + Acetaldehyde + 2 H+ (R05198, EC 1.1.2.8). Catalysed by alcohol dehydrogenase (cytochrome c): ACM613_08790.
2-Chloroethanol <=> Chloroacetaldehyde. 2-Chloroethanol + 2 Ferricytochrome c <=> Chloroacetaldehyde + 2 Ferrocytochrome c + 2 H+ (R05285, EC 1.1.2.8). Catalysed by alcohol dehydrogenase (cytochrome c): ACM613_08790.
Benzoylacetyl-CoA <=> Benzoyl-CoA. Benzoylacetyl-CoA + CoA <=> Benzoyl-CoA + Acetyl-CoA (R05506, EC 2.3.1.16). Catalysed by acetyl-CoA acyltransferase: fadA, fadI.
Trinitrotoluene <=> 4-Hydroxylamino-2,6-dinitrotoluene. Trinitrotoluene + 2 NADPH + 2 H+ <=> 4-Hydroxylamino-2,6-dinitrotoluene + 2 NADP+ + H2O (R08014, EC 1.-.-.-). Catalysed by nitroreductase / dihydropteridine reductase: nfsB (ACM613_03600).
Trinitrotoluene <=> 4-Hydroxylamino-2,6-dinitrotoluene. Trinitrotoluene + 2 NADH + 2 H+ <=> 4-Hydroxylamino-2,6-dinitrotoluene + 2 NAD+ + H2O (R08017, EC 1.-.-.-). Catalysed by nitroreductase / dihydropteridine reductase: nfsB.
Trinitrotoluene <=> 2-Hydroxylamino-4,6-dinitrotoluene. Trinitrotoluene + 2 NADH + 2 H+ <=> 2-Hydroxylamino-4,6-dinitrotoluene + 2 NAD+ + H2O (R08042, EC 1.-.-.-). Catalysed by nitroreductase / dihydropteridine reductase: nfsB.
3,24-Dioxocholest-4-en-26-oyl-CoA <=> 3-Oxochol-4-en-24-oyl-CoA. 3,24-Dioxocholest-4-en-26-oyl-CoA + CoA <=> 3-Oxochol-4-en-24-oyl-CoA + Propanoyl-CoA (R13467, EC 2.3.1.16). Catalysed by acetyl-CoA acyltransferase: fadA, fadI.
3,22-Dioxochol-4-en-24-oyl-CoA <=> 3-Oxopregnene-20-carboxyl-CoA. 3,22-Dioxochol-4-en-24-oyl-CoA + CoA <=> 3-Oxopregnene-20-carboxyl-CoA + Acetyl-CoA (R13471, EC 2.3.1.16). Catalysed by acetyl-CoA acyltransferase: fadA, fadI.
3-[(3aS,4S,5R,7aS)-5-Hydroxy-7a-methyl-1-oxooctahydro-1H-inden-4-yl]-3-oxopropanoyl-CoA <=> (3aS,4S,5R,7aS)-5-Hydroxy-7a-methyl-1-oxooctahydro-1H-indene-4-carboxyl-CoA + Acetyl-CoA. 3-[(3aS,4S,5R,7aS)-5-Hydroxy-7a-methyl-1-oxooctahydro-1H-inden-4-yl]-3-oxopropanoyl-CoA + CoA <=> (3aS,4S,5R,7aS)-5-Hydroxy-7a-methyl-1-oxooctahydro-1H-indene-4-carboxyl-CoA + Acetyl-CoA (R13479, EC 2.3.1.16). Catalysed by acetyl-CoA acyltransferase: fadA, fadI.
9-Carboxy-6-methyl-3,7-dioxononanoyl-CoA <=> 7-Carboxy-4-methyl-5-oxoheptanoyl-CoA. 9-Carboxy-6-methyl-3,7-dioxononanoyl-CoA + CoA <=> 7-Carboxy-4-methyl-5-oxoheptanoyl-CoA + Acetyl-CoA (R13483, EC 2.3.1.16). Catalysed by acetyl-CoA acyltransferase: fadA, fadI.

[Other genes on the map]
fdx (ACM613_06175): ferredoxin, 2Fe-2S [K04755]

This pathway is Microbial metabolism in diverse environments - Opacimonas immobilis.
KEGG pathway oim01120
Class: Pathway map

[Modules complete in this genome]
Pentose phosphate pathway (Pentose phosphate cycle) (M00004)
Pentose phosphate pathway, oxidative phase, glucose-6P => ribulose-5P (M00006)
Pentose phosphate pathway, non-oxidative phase, fructose-6P => ribose-5P (M00007)
Entner-Doudoroff pathway, glucose-6P => glyceraldehyde-3P + pyruvate (M00008)
Assimilatory sulfate reduction, sulfate => H2S (M00176)
CAM (Crassulacean acid metabolism), dark (M00168)
Methylcitrate cycle (M00982)
